GCF_001423985 (apachecolab/GEM-Generation-Pipeline): Cofactor and Prosthetic Group Metabolism
Organism: an organism or community that the file does not name
16 reactions and 17 genes.
The model file names no subsystems; reactions are grouped by the subsystem or pathway that their identifiers have in BiGG, VMH, KEGG or MetaCyc, so a group may be only a fragment of its pathway.

- ATP + GTP => AMP + Guanosine 3'-diphosphate 5'-triphosphate + H+ in the cytosol. ATP:GTP 3'-diphosphotransferase (EC 2.7.6.5), encoded by WP_056072953.1.
- 6-hydroxymethyl dihydropterin + ATP => 6-hydroxymethyl-dihydropterin pyrophosphate + AMP + H+ in the cytosol. 6-hydroxymethyl-dihydropterin pyrophosphokinase, no gene assigned.
- ATP + R Mevalonate => R 5 Phosphomevalonate + ADP + H+ in the cytosol. Mevalonate kinase (atp), encoded by WP_056072098.1.
- Nicotinate D-ribonucleoside + Phosphate <=> Nicotinate + Alpha-D-Ribose 1-phosphate + H+ in the cytosol. Nucleotide phosphatase, no gene assigned.
- Beta-Alanine + ATP + (R)-Pantoate => AMP + (R)-Pantothenate + Diphosphate + H+ in the cytosol. Pantothenate synthase, encoded by WP_056071595.1.
- 4-(1-D-Ribitylamino)-5-aminouracil + 3,4-dihydroxy-2-butanone 4-phosphate => 6,7-Dimethyl-8-(1-D-ribityl)lumazine + 2 H2O + Phosphate in the cytosol. Riboflavin synthase, encoded by WP_056069619.1.
- Fe2+ + Staphyloferrin A <=> Iron bound extracellular staphyloferrin A in the extracellular space. Staphyloferrin A Mediated Iron Acquisition, encoded by WP_056072764.1.
- Fe2+ + Staphyloferrin B <=> Iron bound extracellular staphyloferrin B in the extracellular space. Staphyloferrin B Mediated Iron Acquisition, encoded by WP_056072764.1.
- 2 Superoxide anion + 2 H+ => Hydrogen peroxide + O2 in the cytosol. Superoxide dismutase, encoded by WP_056067599.1.
- Hydrogen peroxide + Reduced thioredoxin => 2 H2O + Oxidized thioredoxin in the cytosol. Hydrogen peroxide reductase (thioredoxin) (EC 1.11.1.15, 1.11.1.16), encoded by WP_056065759.1 or WP_056066513.1 or WP_056066516.1 or WP_056068034.1 or WP_056072021.1 or WP_162239694.1 or (WP_056066513.1 and WP_056066516.1) or (WP_056066516.1 and WP_056068034.1) or (WP_056066516.1 and WP_056072021.1) or (WP_056068034.1 and WP_056070651.1) or (WP_056070651.1 and WP_056072021.1).
- ATP + L-Cysteine + 1-deoxy-D-xylulose 5-phosphate + L-Tyrosine => 4-Hydroxy-benzyl alcohol + 4-Methyl-5-(2-phosphoethyl)-thiazole + L-Alanine + AMP + CO2 + H2O + Diphosphate + H+ in the cytosol. Thiazole phosphate synthesis, encoded by WP_056070856.1.
- GcvH N6-(lipoyl)lysine + Glycine + H+ => CO2 + S-Aminomethyldihydrolipoylprotein (gcvH) in the cytosol. Glycine-cleavage complex, encoded by WP_056068085.1.
- S-Aminomethyldihydrolipoylprotein (gcvH) + 5,6,7,8-Tetrahydrofolate => Dihydrolipolprotein (gcvH) + 5,10-Methylenetetrahydrofolate + Ammonium in the cytosol. Glycine cleavage complex, encoded by WP_056068085.1 and WP_056073329.1.
- Dihydrolipolprotein (gcvH) + Nicotinamide adenine dinucleotide <=> GcvH N6-(lipoyl)lysine + H+ + Nicotinamide adenine dinucleotide - reduced in the cytosol. Glycine-cleavage complex, encoded by WP_056068085.1.
- N-Lipoyl gcvh-L protein + Nicotinamide adenine dinucleotide => N-Lipoyl ADP-ribose gcvh-L protein + Nicotinamide in the cytosol. GcvH-L complex ADP ribosylation, no gene assigned.
- N-Lipoyl ADP-ribose gcvh-L protein + H2O => ADPribose + N-Lipoyl gcvh-L protein + H+ in the cytosol. GcvH-L complex reverse ADP ribosylation, encoded by WP_056066842.1.